One subsystem of AGORA2 Enterococcus faecalis TX0855, a genome-scale metabolic model of Enterococcus faecalis TX0855, version 2.01: 15 reactions and 26 genes.

- N-acetyl-D-glucosamine + ATP → N-acetyl-D-glucosamine 6-phosphate(2-) + ADP + H+ in the cytosol. N-Acetylglucosamine Kinase (EC 2.7.1.59), no gene assigned.
- N-acetyl-D-glucosamine 6-phosphate(2-) ⇌ N-Acetyl-D-glucosamine 1-phosphate in the cytosol. Phosphoacetylglucosamine Mutase (EC 5.4.2.3), encoded by WP_002403379.1 or HMPREF9514_RS17435.
- N-Acetyl-D-glucosamine 1-phosphate + H+ + UTP → Diphosphate + UDP-N-acetyl-alpha-D-glucosamine(2-) in the cytosol. UDP-N-Acetylglucosamine Diphosphorylase (EC 2.7.7.23), encoded by 749511.3.2594_5_4.peg.
- UDP-N-acetyl-alpha-D-glucosamine(2-) ⇌ UDP-N-acetyl-D-mannosamine in the cytosol. UDP-N-acetylglucosamine 2-epimerase (EC 5.1.3.14), encoded by WP_002385282.1 or HMPREF9514_RS10495.
- UDP-N-acetyl-D-mannosamine + Undecaprenyl diphospho N-acetyl-glucosamine ⇌ N-Acetyl-beta-D-mannosaminyl-1,4-N-acetyl-D- glucosaminyldiphosphoundecaprenol + H+ + UDP in the cytosol. beta-1,4-N-acetylmannosaminyltransferase (EC 2.4.1.187), encoded by HMPREF9514_RS16125.
- H2O + UDP-N-acetyl-alpha-D-glucosamine(2-) ⇌ N-acetyl-D-mannosamine + H+ + UDP in the cytosol. UDP-N-acetyl-D-glucosamine 2-epimerase (Hydrolysis) (EC 3.2.1.183, 5.1.3.14, 5.1.3.7), encoded by WP_002385282.1 or HMPREF9514_RS10495.
- N-acetyl-D-mannosamine + ATP → N-acetyl-D-mannosamine 6-phosphate(2-) + ADP + H+ in the cytosol. N-Acetyl-D-Mannosamine Kinase (EC 2.7.1.60), encoded by WP_002360061.1.
- N-acetyl-D-mannosamine 6-phosphate(2-) ⇌ N-acetyl-D-glucosamine 6-phosphate(2-) in the cytosol. N-acetylmannosamine 6-phosphate epimerase (EC 5.1.3.9), encoded by WP_002358533.1 or WP_002370615.1 or HMPREF9514_RS04150.
- N-acetyl-D-glucosamine 6-phosphate(2-) + H2O → Acetate + D-Glucosamine 6-phosphate in the cytosol. N-Acetylglucosamine-6-Phosphate Deacetylase (EC 3.5.1.25), encoded by WP_002403320.1 or HMPREF9514_RS14005 or WP_002357814.1 or HMPREF9514_RS16310.
- D-Glucosamine 6-phosphate + H2O → D-Fructose 6-phosphate + Ammonium in the cytosol. Glucosamine-6-Phosphate Deaminase (EC 3.5.99.6), encoded by HMPREF9514_RS08570 or WP_002379080.1.
- D-Fructose 6-phosphate + L-glutamine → D-Glucosamine 6-phosphate + L-glutamate in the cytosol. Glutamine-Fructose-6-Phosphate Transaminase (EC 2.6.1.16), encoded by 749511.3.1360.peg.
- UDP-N-acetyl-alpha-D-glucosamine(2-) ⇌ UDP-N-acetyl-D-galactosamine(2-) in the cytosol. UDP-N-Acetylglucosamine 4-Epimerase (EC 5.1.3.7), encoded by HMPREF9514_RS10650 or HMPREF9514_RS09480 or HMPREF9514_RS16460.
- Phosphoenolpyruvate + UDP-N-acetyl-alpha-D-glucosamine(2-) ⇌ phosphate + UDP-N-acetyl-3-O-(1-carboxyvinyl)-D-glucosamine in the cytosol. UDP-N-acetylglucosamine 1-carboxyvinyltransferase (EC 2.5.1.7), encoded by WP_002356562.1 or HMPREF9514_RS05660 or HMPREF9514_RS16105 or WP_002357969.1.
- UDP-glucosamine ⇌ UDP-galactosamine in the cytosol. UDPglucosamine 4-epimerase, encoded by HMPREF9514_RS16460 or HMPREF9514_RS09480 or HMPREF9514_RS10650.
- UDP-D-galactose(2-) → UDP-D-galacto-1,4-furanose in the cytosol. UDPgalactopyranose mutase (EC 5.4.99.9), encoded by HMPREF9514_RS05270 or WP_002359687.1.

Genes: WP_002403379.1, HMPREF9514_RS17435, WP_002403320.1, HMPREF9514_RS14005, WP_002357814.1, HMPREF9514_RS16310, WP_002358533.1, WP_002370615.1, HMPREF9514_RS04150, WP_002360061.1, HMPREF9514_RS16460, HMPREF9514_RS09480, HMPREF9514_RS10650, HMPREF9514_RS08570, WP_002379080.1, 749511.3.1360.peg, HMPREF9514_RS16125, WP_002385282.1, HMPREF9514_RS10495, WP_002356562.1, HMPREF9514_RS05660, HMPREF9514_RS16105, WP_002357969.1, 749511.3.2594_5_4.peg, HMPREF9514_RS05270, WP_002359687.1

Subsystem: Aminosugar metabolism